Pathway: Lipoic acid metabolism - Aeromonas sp. ASNIH3
KEGG pathway aea00785
Organism: Aeromonas sp. ASNIH3 (Prokaryotes > Bacteria > other Gammaproteobacteria > Aeromonas)
Projected from a reference pathway through KEGG orthologs, so not all of it need apply to this organism.
Class: Metabolism > Metabolism of cofactors and vitamins

Pyruvate oxidation, pyruvate => acetyl-CoA (module M00307, complete in this genome)
1) Pyruvate + Thiamin diphosphate => 2-(alpha-Hydroxyethyl)thiamine diphosphate. Pyruvate + Thiamin diphosphate <=> 2-(alpha-Hydroxyethyl)thiamine diphosphate + CO2 (R00014, EC 1.2.4.1). Catalysed by pyruvate dehydrogenase E1 component: aceE (C2U39_02740).
2) 2-(alpha-Hydroxyethyl)thiamine diphosphate + Enzyme N6-(lipoyl)lysine <=> [Dihydrolipoyllysine-residue acetyltransferase] S-acetyldihydrolipoyllysine + Thiamin diphosphate (R03270, EC 1.2.4.1). Catalysed by pyruvate dehydrogenase E1 component: aceE.
3) [Dihydrolipoyllysine-residue acetyltransferase] S-acetyldihydrolipoyllysine => Acetyl-CoA + Enzyme N6-(dihydrolipoyl)lysine. Acetyl-CoA + Enzyme N6-(dihydrolipoyl)lysine <=> CoA + [Dihydrolipoyllysine-residue acetyltransferase] S-acetyldihydrolipoyllysine (R02569, EC 2.3.1.12). Catalysed by pyruvate dehydrogenase E2 component (dihydrolipoyllysine-residue acetyltransferase): aceF (C2U39_02745).
- Alternative to steps 1-3: Pyruvate => Acetyl-CoA. Pyruvate + CoA + NAD+ <=> Acetyl-CoA + CO2 + NADH + H+ (R00209, EC 1.2.1.104). Catalysed by pyruvate dehydrogenase E1 component: aceE; dihydrolipoyl dehydrogenase: lpdA (C2U39_02750); pyruvate dehydrogenase E2 component (dihydrolipoyllysine-residue acetyltransferase): aceF. Alternatively: 2 Reduced ferredoxin + Acetyl-CoA + CO2 + 2 H+ <=> 2 Oxidized ferredoxin + Pyruvate + CoA (R01196, EC 1.2.7.1). Catalysed by pyruvate-ferredoxin/flavodoxin oxidoreductase: nifJ (C2U39_07035). Alternatively: Pyruvate + CoA + Oxidized flavodoxin <=> Acetyl-CoA + CO2 + Reduced flavodoxin (R10866, EC 1.2.8.1). Catalysed by pyruvate-ferredoxin/flavodoxin oxidoreductase: nifJ.
4) Enzyme N6-(dihydrolipoyl)lysine <=> Enzyme N6-(lipoyl)lysine. Enzyme N6-(dihydrolipoyl)lysine + NAD+ <=> Enzyme N6-(lipoyl)lysine + NADH + H+ (R07618, EC 1.8.1.4). Catalysed by dihydrolipoyl dehydrogenase: lpdA.

Lipoic acid biosynthesis, plants and bacteria, octanoyl-ACP => dihydrolipoyl-E2/H (module M00881, complete in this genome)
1) Octanoyl-[acp] => [Lipoyl-carrier protein E2]-N6-octanoyl-L-lysine. Octanoyl-[acp] + Lipoyl-carrier protein E2 <=> [Lipoyl-carrier protein E2]-N6-octanoyl-L-lysine + Acyl-carrier protein (R12427, EC 2.3.1.181). Catalysed by lipoyl(octanoyl) transferase: C2U39_05470.
2) [Lipoyl-carrier protein E2]-N6-octanoyl-L-lysine => Enzyme N6-(dihydrolipoyl)lysine. [Lipoyl-carrier protein E2]-N6-octanoyl-L-lysine + [Fe-S] cluster scaffold protein carrying a [4Fe-4S]2+ cluster + 2 S-Adenosyl-L-methionine + 2 Reduced [2Fe-2S] ferredoxin + 8 H+ <=> Enzyme N6-(dihydrolipoyl)lysine + [Fe-S] cluster scaffold protein + 2 Hydrogen sulfide + 4 Fe2+ + 2 L-Methionine + 2 5'-Deoxyadenosine + 2 Oxidized [2Fe-2S] ferredoxin (R12423, EC 2.8.1.8). Catalysed by lipoyl synthase: lipA (C2U39_05465).
3) From the substrate of step 1: Octanoyl-[acp] => [Glycine cleavage system H]-N6-octanoyl-L-lysine. Octanoyl-[acp] + Glycine cleavage system H <=> [Glycine cleavage system H]-N6-octanoyl-L-lysine + Acyl-carrier protein (R12428, EC 2.3.1.181). Catalysed by lipoyl(octanoyl) transferase: C2U39_05470.
4) [Glycine cleavage system H]-N6-octanoyl-L-lysine => Dihydrolipoylprotein. [Glycine cleavage system H]-N6-octanoyl-L-lysine + [Fe-S] cluster scaffold protein carrying a [4Fe-4S]2+ cluster + 2 S-Adenosyl-L-methionine + 2 Reduced [2Fe-2S] ferredoxin + 8 H+ <=> Dihydrolipoylprotein + [Fe-S] cluster scaffold protein + 2 Hydrogen sulfide + 4 Fe2+ + 2 L-Methionine + 2 5'-Deoxyadenosine + 2 Oxidized [2Fe-2S] ferredoxin (R12424, EC 2.8.1.8). Catalysed by lipoyl synthase: lipA.

Glycine cleavage system (module M00621, complete in this genome)
1) Glycine + Lipoylprotein <=> [Protein]-S8-aminomethyldihydrolipoyllysine + CO2 (R03425, EC 1.4.4.2). Catalysed by glycine cleavage system P protein (glycine dehydrogenase): C2U39_12800.
2) [Protein]-S8-aminomethyldihydrolipoyllysine + Tetrahydrofolate <=> Dihydrolipoylprotein + 5,10-Methylenetetrahydrofolate + Ammonia (R04125, EC 2.1.2.10). Catalysed by glycine cleavage system T protein (aminomethyltransferase): gcvT (C2U39_12810).
3) Dihydrolipoylprotein <=> Lipoylprotein. Dihydrolipoylprotein + NAD+ <=> Lipoylprotein + NADH + H+ (R03815, EC 1.8.1.4). Catalysed by dihydrolipoyl dehydrogenase: lpdA.
4) From the substrate of step 2: Glycine + Tetrahydrofolate => Ammonia + 5,10-Methylenetetrahydrofolate. Glycine + Tetrahydrofolate + NAD+ <=> 5,10-Methylenetetrahydrofolate + Ammonia + CO2 + NADH + H+ (R01221, EC 1.4.1.27). Catalysed by glycine cleavage system P protein (glycine dehydrogenase): C2U39_12800; dihydrolipoyl dehydrogenase: lpdA; glycine cleavage system T protein (aminomethyltransferase): gcvT; glycine cleavage system H protein: gcvH (C2U39_12805).

Further reactions
- Links Enzyme N6-(dihydrolipoyl)lysine + 2-Methylpropanoyl-CoA and [Dihydrolipoyllysine-residue (2-methylpropanoyl)transferase] S-(2-methylpropanoyl)dihydrolipoyllysine. 2-Methylpropanoyl-CoA + Enzyme N6-(dihydrolipoyl)lysine <=> CoA + [Dihydrolipoyllysine-residue (2-methylpropanoyl)transferase] S-(2-methylpropanoyl)dihydrolipoyllysine (R02662, EC 2.3.1.168). Catalysed by 2-oxoisovalerate dehydrogenase E2 component (dihydrolipoyl transacylase): C2U39_14350.
- Links Enzyme N6-(dihydrolipoyl)lysine + (S)-2-Methylbutanoyl-CoA and [Dihydrolipoyllysine-residue (2-methylpropanoyl)transferase] S-(2-methylbutanoyl)dihydrolipoyllysine. (S)-2-Methylbutanoyl-CoA + Enzyme N6-(dihydrolipoyl)lysine <=> CoA + [Dihydrolipoyllysine-residue (2-methylpropanoyl)transferase] S-(2-methylbutanoyl)dihydrolipoyllysine (R03174, EC 2.3.1.168). Catalysed by 2-oxoisovalerate dehydrogenase E2 component (dihydrolipoyl transacylase): C2U39_14350.
- Links Enzyme N6-(dihydrolipoyl)lysine + 3-Methylbutanoyl-CoA and [Dihydrolipoyllysine-residue (2-methylpropanoyl)transferase] S-(3-methylbutanoyl)dihydrolipoyllysine. 3-Methylbutanoyl-CoA + Enzyme N6-(dihydrolipoyl)lysine <=> CoA + [Dihydrolipoyllysine-residue (2-methylpropanoyl)transferase] S-(3-methylbutanoyl)dihydrolipoyllysine (R04097, EC 2.3.1.168). Catalysed by 2-oxoisovalerate dehydrogenase E2 component (dihydrolipoyl transacylase): C2U39_14350.
- 2-Oxoglutarate + Thiamin diphosphate => 3-Carboxy-1-hydroxypropyl-ThPP. 2-Oxoglutarate + Thiamin diphosphate <=> 3-Carboxy-1-hydroxypropyl-ThPP + CO2 (R00621, EC 1.2.4.2). Catalysed by 2-oxoglutarate dehydrogenase E1 component: C2U39_09385.
- 3-Carboxy-1-hydroxypropyl-ThPP + Enzyme N6-(lipoyl)lysine <=> [Dihydrolipoyllysine-residue succinyltransferase] S-succinyldihydrolipoyllysine + Thiamin diphosphate (R03316, EC 1.2.4.2). Catalysed by 2-oxoglutarate dehydrogenase E1 component: C2U39_09385.
- Links Thiamin diphosphate + 3-Methyl-2-oxobutanoic acid and 2-Methyl-1-hydroxypropyl-ThPP. 3-Methyl-2-oxobutanoic acid + Thiamin diphosphate <=> 2-Methyl-1-hydroxypropyl-ThPP + CO2 (R07599, EC 1.2.4.4). Catalysed by 2-oxoisovalerate dehydrogenase E1 component subunit alpha: pdhA (C2U39_14360); 2-oxoisovalerate dehydrogenase E1 component subunit beta: C2U39_14355.
- Links 2-Methyl-1-hydroxypropyl-ThPP + Enzyme N6-(lipoyl)lysine and Thiamin diphosphate + [Dihydrolipoyllysine-residue (2-methylpropanoyl)transferase] S-(2-methylpropanoyl)dihydrolipoyllysine. 2-Methyl-1-hydroxypropyl-ThPP + Enzyme N6-(lipoyl)lysine <=> [Dihydrolipoyllysine-residue (2-methylpropanoyl)transferase] S-(2-methylpropanoyl)dihydrolipoyllysine + Thiamin diphosphate (R07600, EC 1.2.4.4). Catalysed by 2-oxoisovalerate dehydrogenase E1 component subunit alpha: pdhA; 2-oxoisovalerate dehydrogenase E1 component subunit beta: C2U39_14355.
- Links Thiamin diphosphate + 4-Methyl-2-oxopentanoate and 3-Methyl-1-hydroxybutyl-ThPP. 4-Methyl-2-oxopentanoate + Thiamin diphosphate <=> 3-Methyl-1-hydroxybutyl-ThPP + CO2 (R07601, EC 1.2.4.4). Catalysed by 2-oxoisovalerate dehydrogenase E1 component subunit alpha: pdhA; 2-oxoisovalerate dehydrogenase E1 component subunit beta: C2U39_14355.
- Links 3-Methyl-1-hydroxybutyl-ThPP + Enzyme N6-(lipoyl)lysine and Thiamin diphosphate + [Dihydrolipoyllysine-residue (2-methylpropanoyl)transferase] S-(3-methylbutanoyl)dihydrolipoyllysine. 3-Methyl-1-hydroxybutyl-ThPP + Enzyme N6-(lipoyl)lysine <=> [Dihydrolipoyllysine-residue (2-methylpropanoyl)transferase] S-(3-methylbutanoyl)dihydrolipoyllysine + Thiamin diphosphate (R07602, EC 1.2.4.4). Catalysed by 2-oxoisovalerate dehydrogenase E1 component subunit alpha: pdhA; 2-oxoisovalerate dehydrogenase E1 component subunit beta: C2U39_14355.
- Links Thiamin diphosphate + (S)-3-Methyl-2-oxopentanoic acid and 2-Methyl-1-hydroxybutyl-ThPP. (S)-3-Methyl-2-oxopentanoic acid + Thiamin diphosphate <=> 2-Methyl-1-hydroxybutyl-ThPP + CO2 (R07603, EC 1.2.4.4). Catalysed by 2-oxoisovalerate dehydrogenase E1 component subunit alpha: pdhA; 2-oxoisovalerate dehydrogenase E1 component subunit beta: C2U39_14355.
- Links 2-Methyl-1-hydroxybutyl-ThPP + Enzyme N6-(lipoyl)lysine and Thiamin diphosphate + [Dihydrolipoyllysine-residue (2-methylpropanoyl)transferase] S-(2-methylbutanoyl)dihydrolipoyllysine. 2-Methyl-1-hydroxybutyl-ThPP + Enzyme N6-(lipoyl)lysine <=> [Dihydrolipoyllysine-residue (2-methylpropanoyl)transferase] S-(2-methylbutanoyl)dihydrolipoyllysine + Thiamin diphosphate (R07604, EC 1.2.4.4). Catalysed by 2-oxoisovalerate dehydrogenase E1 component subunit alpha: pdhA; 2-oxoisovalerate dehydrogenase E1 component subunit beta: C2U39_14355.
- [Dihydrolipoyllysine-residue succinyltransferase] S-glutaryldihydrolipoyllysine => Enzyme N6-(dihydrolipoyl)lysine + Glutaryl-CoA. Glutaryl-CoA + Enzyme N6-(dihydrolipoyl)lysine <=> CoA + [Dihydrolipoyllysine-residue succinyltransferase] S-glutaryldihydrolipoyllysine (R02571, EC 2.3.1.61). Catalysed by 2-oxoglutarate dehydrogenase E2 component (dihydrolipoamide succinyltransferase): C2U39_09390.
- [Dihydrolipoyllysine-residue succinyltransferase] S-succinyldihydrolipoyllysine => Succinyl-CoA + Enzyme N6-(dihydrolipoyl)lysine. Succinyl-CoA + Enzyme N6-(dihydrolipoyl)lysine <=> CoA + [Dihydrolipoyllysine-residue succinyltransferase] S-succinyldihydrolipoyllysine (R02570, EC 2.3.1.61). Catalysed by 2-oxoglutarate dehydrogenase E2 component (dihydrolipoamide succinyltransferase): C2U39_09390.
- (R)-Lipoate => Lipoyl-AMP. ATP + (R)-Lipoate <=> Diphosphate + Lipoyl-AMP (R07770, EC 6.3.1.20). Catalysed by lipoate---protein ligase: lplA (C2U39_14890).
- Octanoic acid => [Lipoyl-carrier protein E2]-N6-octanoyl-L-lysine. ATP + Octanoic acid + Lipoyl-carrier protein E2 <=> [Lipoyl-carrier protein E2]-N6-octanoyl-L-lysine + AMP + Diphosphate (R12429, EC 6.3.1.20). Catalysed by lipoate---protein ligase: lplA.
- (R)-Lipoate => Lipoylprotein. ATP + (R)-Lipoate + Glycine cleavage system H <=> Lipoylprotein + AMP + Diphosphate (R12433, EC 6.3.1.20). Catalysed by lipoate---protein ligase: lplA.
- Dihydrolipoate => Dihydrolipoyl-AMP. ATP + Dihydrolipoate <=> Dihydrolipoyl-AMP + Diphosphate (R12434). Catalysed by lipoate---protein ligase: lplA.
- (R)-Lipoate => Enzyme N6-(lipoyl)lysine. ATP + (R)-Lipoate + Lipoyl-carrier protein E2 <=> Enzyme N6-(lipoyl)lysine + AMP + Diphosphate (R12449, EC 6.3.1.20). Catalysed by lipoate---protein ligase: lplA.

Other genes on the map
- C2U39_16135: protein ligase

Modules complete in this genome
- Glycine cleavage system (M00621)
- Pyruvate oxidation, pyruvate => acetyl-CoA (M00307)
- Lipoic acid biosynthesis, plants and bacteria, octanoyl-ACP => dihydrolipoyl-E2/H (M00881)
